400673.7 (emmamglass/PATHGENN): Tyrosine metabolism
Organism: Legionella pneumophila str. Corby
6 reactions and 9 genes.
The model file names no subsystems; reactions are grouped by the subsystem or pathway that their identifiers have in BiGG, VMH, KEGG or MetaCyc, so a group may be only a fragment of its pathway.
Identifiers like lpc:LPC_1984 are KEGG genes, often of other species, which seem to stand in for this genome's matching genes.

1. 3,4-Dihydroxyphenylglycolaldehyde Reductase (rxn38318_c), EC 1.1.1.1
   3,4-Dihydroxymandelaldehyde + NADH + H+ ⇌ 3,4-Dihydroxyphenylethyleneglycol + NAD  (cytosol)
   Genes: lpc:LPC_1984 or reh:H16_B1699 or hya:HY04AAS1_1631 or ret:RHE_CH02884 or rpb:RPB_1148

2. Homogentisate 1,2-dioxygenase (rxn32572_c), EC 1.13.11.5
   O2 + Homogentisate → H+ + 4-Maleylacetoacetate  (cytosol)
   Genes: lpc:LPC_0710

3. Maleylacetoacetate Isomerase, Nucleus (rxn35524_c), EC 5.2.1.2
   4-Maleylacetoacetate ⇌ Fumarylacetoacetate  (cytosol)
   Genes: lpp:lpp2234

4. 4-Fumarylacetoacetate fumarylhydrola (rxn38106_c), EC 3.7.1.2
   H2O + Fumarylacetoacetate → Acetoacetate + H+ + Fumarate  (cytosol)
   Genes: lpc:LPC_1748

5. 4-(2-Aminoethyl)-1,2-benzenediol:oxygen (rxn27000_c), EC 1.4.3.21, 1.4.3.4, 1.4.3.6
   Dopamine + H2O + O2 → Protocatechuatealdehyde + NH3 + H2O2  (cytosol)
   Genes: lpc:LPC_3213

6. Tyramine:oxygen oxidoreductase(deaminating)(flavin-containing) (rxn01715_c), EC 1.4.3.21, 1.4.3.4, 1.4.3.6
   Tyramine + H2O + O2 → 4-Hydroxyphenylacetaldehyde + NH3 + H2O2  (cytosol)
   Genes: lpc:LPC_3213